Lactobacillus rhamnosus strain R19-3 (Tjmoutinho/Lactobacillus): Methane metabolism
Organism: Lacticaseibacillus rhamnosus
3 reactions and 8 genes.
The model file names no subsystems; reactions are grouped by the subsystem or pathway that their identifiers have in BiGG, VMH, KEGG or MetaCyc, so a group may be only a fragment of its pathway.

reaction | equation | compartment | EC | gene rule | PMID
ATP:D-fructose-6-phosphate 1-phosphotransferase | ATP + D-fructose-6-phosphate <-> ADP + H+ + D-fructose-1,6-bisphosphate | cytosol | 2.7.1.11 | 47715_._137_._peg_._2313 or 47715_._137_._peg_._2102 | -
D-Fructose-1,6-bisphosphate 1-phosphohydrolase | H2O + D-fructose-1,6-bisphosphate -> Phosphate + D-fructose-6-phosphate | cytosol | 3.1.3.11 | 47715_._137_._peg_._55 or 47715_._137_._peg_._2101 | -
D-fructose-1,6-bisphosphate D-glyceraldehyde-3-phosphate-lyase (glycerone-phosphate-forming) | D-fructose-1,6-bisphosphate <-> Glycerone-phosphate + Glyceraldehyde3-phosphate | cytosol | 4.1.2.13 | 47715_._137_._peg_._2210 or 47715_._137_._peg_._2803 or 47715_._137_._peg_._3016 or 47715_._137_._peg_._829 | -